Cardiolipin Biosynthesis CL(20:3(11Z,14Z,17Z)/20:4(5Z,8Z,11Z,14Z)/18:0/22:6(4Z,7Z,10Z,13Z,16Z,19Z)) (SMP0250350)

Organism: Homo sapiens
Category: Metabolite Pathway / Metabolic

Description:
Cardiolipin (CL) is an important component of the inner mitochondrial membrane where it constitutes about 20% of the total lipid composition. It is essential for the optimal function of numerous enzymes that are involved in mitochondrial energy metabolism (Wikipedia). Cardiolipin biosynthesis occurs mainly in the mitochondria, but there also exists an alternative synthesis route for CDP-diacylglycerol that takes place in the endoplasmic reticulum. This second route may supplement this pathway. All membrane-localized enzymes are coloured dark green in the image. First, dihydroxyacetone phosphate (or glycerone phosphate) from glycolysis is used by the cytosolic enzyme glycerol-3-phosphate dehydrogenase [NAD(+)] to synthesize sn-glycerol 3-phosphate. Second, the mitochondrial outer membrane enzyme glycerol-3-phosphate acyltransferase esterifies an acyl-group to the sn-1 position of sn-glycerol 3-phosphate to form 1-acyl-sn-glycerol 3-phosphate (lysophosphatidic acid or LPA). Third, the enzyme 1-acyl-sn-glycerol-3-phosphate acyltransferase converts LPA into phosphatidic acid (PA or 1,2-diacyl-sn-glycerol 3-phosphate) by esterifying an acyl-group to the sn-2 position of the glycerol backbone. PA is then transferred to the inner mitochondrial membrane to continue cardiolipin synthesis. Fourth, magnesium-dependent phosphatidate cytidylyltransferase catalyzes the conversion of PA into CDP-diacylglycerol. Fifth, CDP-diacylglycerol--glycerol-3-phosphate 3-phosphatidyltransferase synthesizes phosphatidylglycerophosphate (PGP). Sixth, phosphatidylglycerophosphatase and protein-tyrosine phosphatase dephosphorylates PGP to form phosphatidylglycerol (PG). Last, cardiolipin synthase catalyzes the synthesis of cardiolipin by transferring a phosphatidyl group from a second CDP-diacylglycerol to PG. It requires a divalent metal cation cofactor.

Reactions among these elements:
1. Dihydroxyacetone phosphate + NADH => Glycerol 3-phosphate + NAD; catalysed by Glycerol-3-phosphate dehydrogenase [NAD(+)], cytoplasmic (GPD1)

Proteins:
Glycerol-3-phosphate dehydrogenase [NAD(+)], cytoplasmic (GPD1, P21695); 1-Acyl-sn-glycerol-3-phosphate acyltransferase epsilon (AGPAT5, Q9NUQ2); Phosphatidate cytidylyltransferase 2 (CDS2, O95674); CDP-diacylglycerol--glycerol-3-phosphate 3-phosphatidyltransferase, mitochondrial (PGS1, Q32NB8); Phosphatidylglycerophosphatase and protein-tyrosine phosphatase 1 (PTPMT1, Q8WUK0); Cardiolipin synthase (CRLS1, Q9UJA2); Glycerol-3-phosphate acyltransferase

Genes in the diagram:
GPAM

Metabolites:
Arachidonyl-CoA; CDP-DG(18:0/22:6(4Z,7Z,10Z,13Z,16Z,19Z)); Coenzyme A; Cytidine monophosphate; Cytidine triphosphate; Dihydroxyacetone phosphate; Eicosatrienoyl-CoA; Glycerol 3-phosphate; Hydrogen Ion; NAD; NADH; PG(16:0/16:0); Phosphate; Pyrophosphate; Water

References:
PMID 16678169, PMID 21173190, PMID 22409430, PMID 18238778, PMID 24549054, PMID 7772607, PMID 14702039, PMID 17974005